Methane metabolism - Alteromonas mediterranea U7
KEGG pathway amae00680
Organism: Alteromonas mediterranea U7 (Prokaryotes > Bacteria > other Gammaproteobacteria > Alteromonas)
Genes are placed on KEGG's reference pathway by orthology. The organism may not use every step.
Class: Metabolism > Energy metabolism

Serine biosynthesis, glycerate-3P => serine (module M00020, complete in this genome):
1) 3-Phospho-D-glycerate => 3-Phosphonooxypyruvate. 3-Phospho-D-glycerate + NAD+ <=> 3-Phosphonooxypyruvate + NADH + H+ (R01513, EC 1.1.1.95). Catalysed by D-3-phosphoglycerate dehydrogenase / 2-oxoglutarate reductase: I876_14525.
2) 3-Phosphonooxypyruvate => O-Phospho-L-serine. O-Phospho-L-serine + 2-Oxoglutarate <=> 3-Phosphonooxypyruvate + L-Glutamate (R04173, EC 2.6.1.52). Catalysed by phosphoserine aminotransferase: I876_10810.
3) O-Phospho-L-serine => L-Serine. O-Phospho-L-serine + H2O <=> L-Serine + Orthophosphate (R00582, EC 3.1.3.3). Catalysed by phosphoserine phosphatase: I876_13000.

Formaldehyde assimilation, serine pathway (module M00346, partly present):
1) Glycine => L-Serine. 5,10-Methylenetetrahydrofolate + Glycine + H2O <=> Tetrahydrofolate + L-Serine (R00945, EC 2.1.2.1). Catalysed by glycine hydroxymethyltransferase: glyA (I876_12970).
2) L-Serine => Hydroxypyruvate. L-Serine + Glyoxylate <=> Hydroxypyruvate + Glycine (R00588, EC 2.6.1.45). Catalysed by alanine-glyoxylate transaminase / serine-glyoxylate transaminase / serine-pyruvate transaminase: I876_10130.
3) Hydroxypyruvate => D-Glycerate. D-Glycerate + NAD+ <=> Hydroxypyruvate + NADH + H+ (R01388, EC 1.1.1.29). Catalysed by glycerate dehydrogenase: I876_19240.
4) D-Glycerate => 2-Phospho-D-glycerate. D-Glycerate + ATP <=> 2-Phospho-D-glycerate + ADP (R08572, EC 2.7.1.165). Catalysed by glycerate 2-kinase: I876_15250.
5) 2-Phospho-D-glycerate <=> Phosphoenolpyruvate. 2-Phospho-D-glycerate <=> Phosphoenolpyruvate + H2O (R00658, EC 4.2.1.11). Catalysed by enolase 1/2/3: eno (I876_04555).
6) Phosphoenolpyruvate => Oxaloacetate. Orthophosphate + Oxaloacetate <=> H2O + Phosphoenolpyruvate + CO2 (R00345, EC 4.1.1.31). Catalysed by phosphoenolpyruvate carboxylase: I876_16730.
7) Oxaloacetate => (S)-Malate. (S)-Malate + NAD+ <=> Oxaloacetate + NADH + H+ (R00342, EC 1.1.1.37). Catalysed by malate dehydrogenase: I876_16745.
8) (S)-Malate => L-Malyl-CoA. Reaction R01256. No gene is listed for this step.
9) L-Malyl-CoA => Glyoxylate. Reaction R00473. No gene is listed for this step.
10) Glyoxylate => Glycine. Reaction R00588 (I876_10130), as in step 2 of module M00346.

Further reactions:
  Acetate <=> Acetyl phosphate. ATP + Acetate <=> ADP + Acetyl phosphate (R00315, EC 2.7.2.1). Catalysed by acetate kinase: I876_07080.
  Acetyl phosphate <=> Acetyl-CoA. Acetyl-CoA + Orthophosphate <=> CoA + Acetyl phosphate (R00230, EC 2.3.1.8). Catalysed by phosphate acetyltransferase: I876_07085.
  Acetate <=> Acetyl-CoA. ATP + Acetate + CoA <=> AMP + Diphosphate + Acetyl-CoA (R00235, EC 6.2.1.1). Catalysed by acetyl-CoA synthetase: I876_16860.
  (2R)-3-Sulfolactate => 3-Sulfopyruvate. (2R)-3-Sulfolactate + NAD+ <=> 3-Sulfopyruvate + NADH + H+ (R07136, EC 1.1.1.37). Catalysed by malate dehydrogenase: I876_16745.
  Glycerone phosphate <=> D-Fructose 1,6-bisphosphate. D-Fructose 1,6-bisphosphate <=> Glycerone phosphate + D-Glyceraldehyde 3-phosphate (R01068, EC 4.1.2.13). Catalysed by fructose-bisphosphate aldolase, class I: I876_04185.
  D-Fructose 1,6-bisphosphate => D-Fructose 6-phosphate. D-Fructose 1,6-bisphosphate + H2O <=> D-Fructose 6-phosphate + Orthophosphate (R00762, EC 3.1.3.11). Catalysed by fructose-1,6-bisphosphatase I: I876_00960.
  D-Fructose 6-phosphate => D-Fructose 1,6-bisphosphate. ATP + D-Fructose 6-phosphate <=> ADP + D-Fructose 1,6-bisphosphate (R00756, EC 2.7.1.11). Catalysed by 6-phosphofructokinase 1: I876_09730.
  L-Serine => 5,10-Methylenetetrahydromethanopterin. L-Serine + 5,6,7,8-Tetrahydromethanopterin <=> 5,10-Methylenetetrahydromethanopterin + Glycine + H2O (R09099, EC 2.1.2.1). Catalysed by glycine hydroxymethyltransferase: glyA.
  2-Phospho-D-glycerate <=> 3-Phospho-D-glycerate (R01518, EC 5.4.2.11). Catalysed by 2,3-bisphosphoglycerate-dependent phosphoglycerate mutase: I876_02130.
  Formate => CO2. Formate + NAD+ <=> H+ + CO2 + NADH (R00519, EC 1.17.1.9). Catalysed by formate dehydrogenase iron-sulfur subunit: I876_05030; formate dehydrogenase subunit gamma: I876_05045.
  Pyruvate => Phosphoenolpyruvate. ATP + Pyruvate + H2O <=> AMP + Phosphoenolpyruvate + Orthophosphate (R00199, EC 2.7.9.2). Catalysed by pyruvate, water dikinase: I876_08750.
  S-(Hydroxymethyl)glutathione => S-Formylglutathione. S-(Hydroxymethyl)glutathione + NAD+ <=> S-Formylglutathione + NADH + H+ (R06983, EC 1.1.1.284). Catalysed by S-(hydroxymethyl)glutathione dehydrogenase / alcohol dehydrogenase: I876_15030.
  S-Formylglutathione => Formate. S-Formylglutathione + H2O <=> Formate + Glutathione (R00527, EC 3.1.2.12). Catalysed by S-formylglutathione hydrolase: I876_16385.

Modules complete in this genome:
  Serine biosynthesis, glycerate-3P => serine (M00020)
